A_muciniphila_BAA835 (cumbof/muODE): THRBIOSYN-GS
Organism: an organism or community that the file does not name
4 reactions and 3 genes.

1. ATP:L-aspartate 4-phosphotransferase (rxn00337_c0), EC 2.7.2.4
   ATP + L-Aspartate <=> ADP + 4-Phospho-L-aspartate  (cytosol)
   Genes: NC_010655_1_1975
   KEGG R00480; MetaNetX MNXR96085

2. L-Aspartate-4-semialdehyde:NADP+ oxidoreductase (phosphorylating) (rxn01643_c0), EC 1.2.1.11
   Phosphate + NADP + L-Aspartate4-semialdehyde <=> H+ + NADPH + 4-Phospho-L-aspartate  (cytosol)
   Genes: NC_010655_1_1267
   KEGG R02291; MetaNetX MNXR96039

3. L-Homoserine:NAD+ oxidoreductase (rxn01301_c0), EC 1.1.1.3
   H+ + NADH + L-Aspartate4-semialdehyde => NAD + L-Homoserine  (cytosol)
   Genes: NC_010655_1_1974
   KEGG R01773; MetaNetX MNXR100735

4. L-Homoserine:NADP+ oxidoreductase (rxn01302_c0), EC 1.1.1.3
   H+ + NADPH + L-Aspartate4-semialdehyde => NADP + L-Homoserine  (cytosol)
   Genes: NC_010655_1_1974
   KEGG R01775; MetaNetX MNXR100734

Genes: NC_010655_1_1975, NC_010655_1_1974, NC_010655_1_1267